158 (SBRG/bigg_models): Inner Membrane
Organism: an organism or community that the file does not name
17 reactions.

- Butyrate (n-C4:0) [periplasm] + H+ [periplasm] <-> Butyrate (n-C4:0) [cytosol] + H+ [cytosol]. Butyrate transport via proton symport, reversible (periplasm), no gene assigned.
- 3-(3-hydroxy-phenyl)propionate [periplasm] + H+ [periplasm] <-> 3-(3-hydroxy-phenyl)propionate [cytosol] + H+ [cytosol]. 3-(3-hydroxyphenyl)propionate transport via proton symport, reversible (periplasm), no gene assigned.
- Cytosine [periplasm] + H+ [periplasm] -> Cytosine [cytosol] + H+ [cytosol]. Cytosine transport in via proton symport (periplasm), no gene assigned.
- Sodium [periplasm] + Propionate (n-C3:0) [periplasm] -> Sodium [cytosol] + Propionate (n-C3:0) [cytosol]. Na+/Propionate symporter (periplasm), no gene assigned.
- H+ [periplasm] + L-Asparagine [periplasm] <-> L-Asparagine [cytosol] + H+ [cytosol]. L-asparagine reversible transport via proton symport (periplasm), no gene assigned.
- H+ [periplasm] + 5-Dehydro-D-gluconate [periplasm] <-> 5-Dehydro-D-gluconate [cytosol] + H+ [cytosol]. 5-Dehydro-D-gluconate transport via proton symport, reversible (periplasm), no gene assigned.
- H+ [periplasm] + L-Xylulose [periplasm] -> L-Xylulose [cytosol] + H+ [cytosol]. L-xylulose transport in via proton symport (periplasm), no gene assigned.
- H2O [cytosol] + D-Allose [periplasm] + ATP [cytosol] -> Phosphate [cytosol] + D-Allose [cytosol] + ADP [cytosol] + H+ [cytosol]. D-allose transport via ABC system (periplasm), no gene assigned.
- H+ [periplasm] + S-Methyl-L-methionine [periplasm] -> S-Methyl-L-methionine [cytosol] + H+ [cytosol]. S-methylmethionine permease (periplasm), no gene assigned.
- H+ [periplasm] + Cyanate [periplasm] -> H+ [cytosol] + Cyanate [cytosol]. Cyanate transport via proton symport (periplasm), no gene assigned.
- H+ [periplasm] + Acetoacetate [periplasm] <-> Acetoacetate [cytosol] + H+ [cytosol]. Acetoacetate transport via proton symport  (periplasm), no gene assigned.
- H+ [periplasm] + Cytidine [periplasm] <-> H+ [cytosol] + Cytidine [cytosol]. CYTDt2rpp, no gene assigned.
- Lactose [periplasm] + H+ [periplasm] <-> Lactose [cytosol] + H+ [cytosol]. Lactose transport via proton symport (periplasm), no gene assigned.
- H+ [periplasm] + Xanthosine [periplasm] <-> H+ [cytosol] + Xanthosine [cytosol]. Xanthosine transport via proton symport (periplasm), no gene assigned.
- H+ [periplasm] + L-Idonate [periplasm] <-> H+ [cytosol] + L-Idonate [cytosol]. L-idonate transport via proton symport, reversible (periplasm) (EC 3.6.3), no gene assigned.
- H+ [periplasm] + Uridine [periplasm] <-> H+ [cytosol] + Uridine [cytosol]. URIt2rpp, no gene assigned.
- H+ [periplasm] + 3-hydroxycinnamic acid [periplasm] <-> H+ [cytosol] + 3-hydroxycinnamic acid [cytosol]. 3-hydroxycinnamic acid transport via proton symport, reversible (periplasm), no gene assigned.